Sulfur cycle - Coturnix japonica (Japanese quail)
KEGG pathway cjo01320
Organism: Coturnix japonica (Japanese quail) (Eukaryotes > Animals > Birds > Galliformes)
Projected from a reference pathway through KEGG orthologs, so not all of it need apply to this organism.
Class: Pathway map

Reactions
  Sulfate => Adenylyl sulfate. ATP + Sulfate <=> Diphosphate + Adenylyl sulfate (R00529, EC 2.7.7.4). Catalysed by 3'-phosphoadenosine 5'-phosphosulfate synthase: PAPSS1 (107313261), PAPSS2 (107315616).
  Adenylyl sulfate => 3'-Phosphoadenylyl sulfate. ATP + Adenylyl sulfate <=> ADP + 3'-Phosphoadenylyl sulfate (R00509, EC 2.7.1.25). Catalysed by 3'-phosphoadenosine 5'-phosphosulfate synthase: PAPSS1, PAPSS2.
